Organism: Bos taurus
Category: Metabolite Pathway / Metabolic
Propagated by homology from SMP0015446

Summary
Phosphatidylethanolamines (PE) are a class of phospholipids that incorporate a phosphoric acid headgroup into a diacylglycerol backbone. They are the second most abundant phospholipid in eukaryotic cell membranes, and contrary to phosphatidylcholine, it is concentrated with phosphatidylserine in the cell membrane's inner leaflet. In the visualization, all enzymes that are dark green in colour are membrane-localized. The first pathway synthesizes phosphatidylethanolamine from ethanolamine via the Kennedy pathway. First, the cytosol-localized enzyme choline/ethanolamine kinase catalyzes the conversion of choline into phosphocholine. Second, choline-phosphate cytidylyltransferase, localized to the endoplasmic reticulum membrane, catalyzes the conversion of phosphocholine to CDP-choline. Last, choline/ethanolaminephosphotransferase catalyzes phosphatidylcholine biosynthesis from CDP-choline. It requires either magnesium or manganese ions as cofactors. Phosphatidylethanolamine is also synthesized from phosphatidylserine at the mitochondrial inner membrane by phosphatidylserine decarboxylase. Phosphatidylserine, itself, is synthesized using a base-exchange reaction with phosphatidylcholine. This reaction is catalyzed by phosphatidylserine synthase which is located in the endoplasmic reticulum membrane.

Steps
1. PC(20:1(11Z)/20:2(11Z,14Z)) + L-Serine => Choline + PS(20:1(11Z)/20:2(11Z,14Z)); catalysed by Phosphatidylserine synthase 1 (PTDSS1); EC 2.7.8.-
2. Transport: PS(20:1(11Z)/20:2(11Z,14Z)) [Endoplasmic Reticulum Membrane] => PS(20:1(11Z)/20:2(11Z,14Z)) [Mitochondrial Inner Membrane]
3. PS(20:1(11Z)/20:2(11Z,14Z)) => PE(20:1(11Z)/20:2(11Z,14Z)) + Carbon dioxide; catalysed by Phosphatidylserine decarboxylase proenzyme, mitochondrial (PISD)
4. Transport: PE(20:1(11Z)/20:2(11Z,14Z)) [Endoplasmic Reticulum Membrane] => PE(20:1(11Z)/20:2(11Z,14Z)) [Mitochondrial Inner Membrane]
5. Ethanolamine + Adenosine triphosphate => Adenosine diphosphate + Hydrogen Ion + O-Phosphoethanolamine; catalysed by Choline kinase alpha (CHKA); EC 2.7.1.82
6. Cytidine triphosphate + O-Phosphoethanolamine => CDP-Ethanolamine + Pyrophosphate; catalysed by Ethanolamine-phosphate cytidylyltransferase (PCYT2); EC 2.7.7.14
7. CDP-Ethanolamine + DG(20:1(11Z)/20:2(11Z,14Z)/0:0) => Cytidine monophosphate + PE(20:1(11Z)/20:2(11Z,14Z)); catalysed by Ethanolaminephosphotransferase 1 (SELENOI)

Linked pathways
Phosphatidylcholine Biosynthesis via PC(20:1(11Z)/20:2(11Z,14Z))

Proteins
Phosphatidylserine decarboxylase proenzyme, mitochondrial (PISD, Q58DH2); Ethanolamine-phosphate cytidylyltransferase (PCYT2, Q5EA75); Choline kinase alpha (CHKA, F1MI39); Phosphatidylserine synthase 1 (PTDSS1, Q2KHY9); Ethanolaminephosphotransferase 1 (SELENOI, Q17QM4)

Metabolites
Adenosine diphosphate; Adenosine triphosphate; CDP-Ethanolamine; Carbon dioxide; Choline; Cytidine monophosphate; Cytidine triphosphate; DG(20:1(11Z)/20:2(11Z,14Z)/0:0); Ethanolamine; Hydrogen Ion; L-Serine; O-Phosphoethanolamine; PC(20:1(11Z)/20:2(11Z,14Z)); PE(20:1(11Z)/20:2(11Z,14Z)); PS(20:1(11Z)/20:2(11Z,14Z)); Pyrophosphate

References
PMID 19393038, PMID 16305752, PMID 6859873

Pathway: Phosphatidylethanolamine Biosynthesis PE(20:1(11Z)/20:2(11Z,14Z)) (SMP0082538, PW083556)